One subsystem of PmegMOA_fromBsubt (HSalasPedr/TFM_HugoSalas), a genome-scale metabolic model of Bacillus subtilis subsp. subtilis str. 168: 9 reactions and 7 genes.
The model file names no subsystems; reactions are grouped by the subsystem or pathway that their identifiers have in BiGG, VMH, KEGG or MetaCyc, so a group may be only a fragment of its pathway.

1. Glucose 6-phosphate dehydrogenase, EC 1.1.1.363, 1.1.1.49
   D-Glucose 6-phosphate + NADP+ → 6-phospho-D-glucono-1,5-lactone + H+ + NADPH  (cytosol)
   Genes: zwf [BSU_23850]

2. 6-phosphogluconolactonase, EC 3.1.1.31
   6-phospho-D-glucono-1,5-lactone + H2O → 6-Phospho-D-gluconate + H+  (cytosol)

3. Phosphogluconate dehydrogenase, EC 1.1.1.351, 1.1.1.44
   6-Phospho-D-gluconate + NADP+ ⇌ CO2 + NADPH + D-Ribulose 5-phosphate  (cytosol)
   Genes: gndA [BSU_23860]

4. Ribulose 5-phosphate 3-epimerase, EC 5.1.3.1
   D-Ribulose 5-phosphate ⇌ D-Xylulose 5-phosphate  (cytosol)
   Genes: rpe [BSU_15790]

5. Transketolase, EC 2.2.1.1
   Alpha-D-Ribose 5-phosphate + D-Xylulose 5-phosphate ⇌ Glyceraldehyde 3-phosphate + Sedoheptulose 7-phosphate  (cytosol)
   Genes: tktA [BSU_17890]

6. Transaldolase, EC 2.2.1.2
   Glyceraldehyde 3-phosphate + Sedoheptulose 7-phosphate ⇌ D-Erythrose 4-phosphate + D-Fructose 6-phosphate  (cytosol)
   Genes: tal [BSU_37110]

7. Transketolase, EC 2.2.1.1
   D-Erythrose 4-phosphate + D-Xylulose 5-phosphate ⇌ D-Fructose 6-phosphate + Glyceraldehyde 3-phosphate  (cytosol)
   Genes: tktA [BSU_17890]

8. Ribose-5-phosphate isomerase, EC 5.3.1.6
   Alpha-D-Ribose 5-phosphate ⇌ D-Ribulose 5-phosphate  (cytosol)
   Genes: rpiB [BSU_36920]

9. Glucose 6 phosphate isomerase, EC 5.1.3.15, 5.3.1.9
   D-Glucose 6-phosphate ⇌ Beta D glucose 6 phosphate  (cytosol)
   Genes: pgi [BSU_31350]

Subsystem: Pentose phosphate pathway